One subsystem of Path2Models BMID000000141828, a genome-scale metabolic model of Dehalococcoides sp. (strain GT): 20 reactions and 18 genes.
The model assigns no subsystems; reactions are grouped by the KEGG pathway of their KEGG reaction, so a group may be only a fragment of its pathway. Arrows are two-way because the pipeline did not curate directions.

1. L-aspartate:oxygen oxidoreductase, EC 1.4.3.16
   H(+) + hydrogen peroxide + Iminoaspartate <=> dioxygen + L-aspartate(1-)  (intracellular)
   Genes: DehalGT_1101 or MetaCyc_GHAK_1138_MONOMER
   KEGG R00481

2. L-aspartate:NADP+ oxidoreductase (deaminating), EC 1.4.1.21
   H(+) + H(+) + Iminoaspartate + NADPH <=> L-aspartate(1-) + NADP(+)  (intracellular)
   Genes: DehalGT_1101
   KEGG R07407

3. L-aspartate:NAD+ oxidoreductase (deaminating), EC 1.4.1.21
   H(+) + H(+) + NADH(2-) + Iminoaspartate <=> L-aspartate(1-) + NAD(+)  (intracellular)
   Genes: DehalGT_1101
   KEGG R07410

4. Deamido-NAD+:L-glutamine amido-ligase (AMP-forming), EC 6.3.1.5, 6.3.5.1
   H2O + ATP + deamido-NAD(2-) + L-glutamine zwitterion <=> H(+) + diphosphate(3-) + AMP + NAD(+) + L-glutamate  (intracellular)
   Genes: DehalGT_0905 or MetaCyc_GHAK_939_MONOMER
   KEGG R00257

5. ATP:nicotinamide-nucleotide adenylyltransferase, EC 2.7.7.1, 2.7.7.18
   H(+) + ATP + beta-nicotinamide D-ribonucleotide <=> diphosphate(3-) + NAD(+)  (intracellular)
   Genes: DehalGT_0003
   KEGG R00137

6. ATP:NAD+ 2'-phosphotransferase, EC 2.7.1.23
   H(+) + NADP(+) + ADP <=> ATP + NAD(+)  (intracellular)
   Genes: DehalGT_0399 or MetaCyc_GHAK_406_MONOMER
   KEGG R00104

7. deamido-NAD+:ammonia ligase (AMP-forming), EC 6.3.1.5, 6.3.5.1
   H(+) + diphosphate(3-) + AMP + NAD(+) <=> NH4(+) + ATP + deamido-NAD(2-)  (intracellular)
   Genes: DehalGT_0905 or MetaCyc_GHAK_939_MONOMER
   KEGG R00189

8. ATP:nicotinamide-nucleotide adenylyltransferase, EC 2.7.7.1, 2.7.7.18
   H(+) + nicotinate beta-D-ribonucleotide + ATP <=> diphosphate(3-) + deamido-NAD(2-)  (intracellular)
   Genes: DehalGT_0003 or MetaCyc_GHAK_3_MONOMER
   KEGG R03005

9. Nicotinate-nucleotide:pyrophosphate phosphoribosyltransferase (carboxylating), EC 2.4.2.19
   2 H(+) + 5-phosphoribosyl diphosphate + quinolinate(2-) <=> diphosphate(3-) + CO(2) + nicotinate beta-D-ribonucleotide  (intracellular)
   Genes: DehalGT_1100 or MetaCyc_GHAK_1174_MONOMER or MetaCyc_GHAK_1137_MONOMER
   KEGG R03348

10. Nicotinate D-ribonucleotide phosphohydrolase, EC 3.1.3.5
   nicotinate beta-D-ribonucleotide + H2O <=> beta-D-ribosylnicotinate + phosphate  (intracellular)
   Genes: DehalGT_0684
   KEGG R03346

11. Nicotinate D-ribonucleotide:diphosphate phosphoribosyltransferase, EC 2.4.2.11
   H(+) + nicotinate + 5-phosphoribosyl diphosphate <=> diphosphate(3-) + nicotinate beta-D-ribonucleotide  (intracellular)
   Genes: DehalGT_1136
   KEGG R01724

12. Nicotinamide-D-ribonucleotide amidohydrolase, EC 3.5.1.42
   H2O + beta-nicotinamide D-ribonucleotide <=> NH4(+) + nicotinate beta-D-ribonucleotide  (intracellular)
   Genes: MetaCyc_GHAK_1064_MONOMER
   KEGG R02322

13. Nicotinamide amidohydrolase, EC 3.5.1.19
   H2O + nicotinamide <=> NH4(+) + nicotinate  (intracellular)
   Genes: MetaCyc_GHAK_1108_MONOMER
   KEGG R01268

14. NADPH:NAD+ oxidoreductase, EC 1.6.1.1, 1.6.1.2
   NADPH + NAD(+) <=> NADH(2-) + NADP(+)  (intracellular)
   Genes: DehalGT_0399
   KEGG R00112

15. NADP+ 2'-phosphohydrolase, EC 3.1.3.-
   H2O + NADP(+) <=> NAD(+) + phosphate  (intracellular)
   KEGG R00118

16. NAD nucleosidase, mitochondrial, EC 3.2.2.5, 3.2.2.6, 3.5.1.-
   H2O + NAD(+) <=> H(+) + nicotinamide + ADP-D-ribose  (intracellular)
   KEGG R00102

17. Nicotinamide D-ribonucleotide phosphoribohydrolase, EC 3.2.2.14
   H2O + beta-nicotinamide D-ribonucleotide <=> H(+) + nicotinamide + D-ribose 5-phosphate  (intracellular)
   KEGG R01270

18. NAD+ phosphohydrolase, EC 3.6.1.22, 3.6.1.9, 6.5.1.2
   H2O + NAD(+) <=> 2 H(+) + AMP + beta-nicotinamide D-ribonucleotide  (intracellular)
   KEGG R00103

19. Nicotinamide ribonucleotide phosphohydrolase, EC 3.1.3.5
   H2O + beta-nicotinamide D-ribonucleotide <=> beta-nicotinamide D-riboside + phosphate  (intracellular)
   Genes: DehalGT_0684 or MetaCyc_GHAK_701_MONOMER
   KEGG R02323

20. glycerone phosphate:iminosuccinate alkyltransferase (cyclizing), EC 2.5.1.72
   Iminoaspartate + glycerone phosphate <=> 2 H2O + quinolinate(2-) + phosphate  (intracellular)
   Genes: DehalGT_1385 or MetaCyc_GHAK_1434_MONOMER
   KEGG R04292

Genes: DehalGT_1101, MetaCyc_GHAK_1138_MONOMER, DehalGT_1385, MetaCyc_GHAK_1434_MONOMER, DehalGT_1100, MetaCyc_GHAK_1174_MONOMER, MetaCyc_GHAK_1137_MONOMER, DehalGT_0684, DehalGT_0003, MetaCyc_GHAK_3_MONOMER, DehalGT_0905, MetaCyc_GHAK_939_MONOMER, DehalGT_1136, MetaCyc_GHAK_701_MONOMER, DehalGT_0399, MetaCyc_GHAK_406_MONOMER, MetaCyc_GHAK_1108_MONOMER, MetaCyc_GHAK_1064_MONOMER

Subsystem: Nicotinate and nicotinamide metabolism